One subsystem of EMBL GEMs Mesoflavibacter zeaxanthinifaciens DSM 18436, a genome-scale metabolic model of Mesoflavibacter zeaxanthinifaciens DSM 18436: 3 reactions and 2 genes.
The model file names no subsystems; reactions are grouped by the subsystem or pathway that their identifiers have in BiGG, VMH, KEGG or MetaCyc, so a group may be only a fragment of its pathway.

1. Dihydroneopterin aldolase
   Dihydroneopterin → Glycolaldehyde + 2 Amino 4 hydroxy 6 hydroxymethyl 7 8 dihydropteridine  (cytosol)
   Genes: WP_027879346.1

2. Dihydropteroate synthase
   4-Aminobenzoate + 2 Amino 4 hydroxy 6 hydroxymethyl 7 8 dihydropteridine → Dihydropteroate + H2O  (cytosol)
   Genes: WP_027880714.1

3. PABB, EC 2.6.1.85
   Chorismate + Ammonium → 4-amino-4-deoxychorismate + H2O  (cytosol)

Genes: WP_027879346.1, WP_027880714.1

Subsystem: Folate biosynthesis